Gut microbiome atlas model msp_0135: Methane metabolism
Organism: [Clostridium] clostridioforme 2 (metagenomic species pangenome msp_0135)
6 reactions.
The model file names no subsystems; reactions are grouped by the subsystem or pathway that their identifiers have in BiGG, VMH, KEGG or MetaCyc, so a group may be only a fragment of its pathway.

1. rxn03644, EC 5.-.-.-
   D-arabino-6-Phospho-hex-3-ulose ⇌ D-fructose-6-phosphate  (cytosol)

2. ATP:D-fructose-6-phosphate 1-phosphotransferase, EC 2.7.1.11
   ATP + D-fructose-6-phosphate → ADP + D-fructose-1,6-bisphosphate  (cytosol)

3. D-Fructose-1,6-bisphosphate 1-phosphohydrolase, EC 3.1.3.11
   H2O + D-fructose-1,6-bisphosphate → Phosphate + H+ + D-fructose-6-phosphate  (cytosol)

4. D-Fructose-1,6-bisphosphate D-glyceraldehyde-3-phosphate-lyase, EC 4.1.2.13
   D-fructose-1,6-bisphosphate ⇌ Glycerone-phosphate + Glyceraldehyde3-phosphate  (cytosol)

5. carbon-monoxide,water:ferredoxin oxidoreductase, EC 1.2.7.4
   H2O + CO + Oxidizedferredoxin ⇌ CO2 + 3 H+ + Reducedferredoxin  (cytosol)

6. rxn07849, EC 1.2.99.5
   H2O + Formylmethanofuran ⇌ Formate + Methanofuran  (cytosol)